Pathway: Biosynthesis of nucleotide sugars - Ochotona princeps (American pika)
KEGG pathway opi01250
Organism: Ochotona princeps (American pika) (Eukaryotes > Animals > Mammals > Lagomorpha)
Derived from the reference map by orthology, which does not show that the pathway is active here.
Class: Pathway map

## CMP-Neu5Ac/Neu5Gc biosynthesis, animals, UDP-GlcNAc => CMP-Neu5Ac => CMP-Neu5Gc (module M00955, complete in this genome)
1) UDP-N-acetyl-alpha-D-glucosamine => N-Acetyl-D-mannosamine. UDP-N-acetyl-alpha-D-glucosamine + H2O <=> N-Acetyl-D-mannosamine + UDP (R00414, EC 3.2.1.183). Catalysed by bifunctional UDP-N-acetylglucosamine 2-epimerase / N-acetylmannosamine kinase: GNE (101516977).
2) N-Acetyl-D-mannosamine => N-Acetyl-D-mannosamine 6-phosphate. ATP + N-Acetyl-D-mannosamine <=> ADP + N-Acetyl-D-mannosamine 6-phosphate (R02705, EC 2.7.1.60). Catalysed by bifunctional UDP-N-acetylglucosamine 2-epimerase / N-acetylmannosamine kinase: GNE.
3) N-Acetyl-D-mannosamine 6-phosphate => N-Acetylneuraminate 9-phosphate. N-Acetylneuraminate 9-phosphate + Orthophosphate <=> N-Acetyl-D-mannosamine 6-phosphate + Phosphoenolpyruvate + H2O (R04435, EC 2.5.1.56, 2.5.1.57). Catalysed by sialic acid synthase: NANS (101522937).
4) N-Acetylneuraminate 9-phosphate => N-Acetylneuraminate. N-Acetylneuraminate 9-phosphate + H2O <=> N-Acetylneuraminate + Orthophosphate (R01805, EC 3.1.3.29). Catalysed by N-acylneuraminate-9-phosphatase: NANP (101532964).
5) N-Acetylneuraminate <=> CMP-N-acetylneuraminate. CTP + N-Acetylneuraminate <=> Diphosphate + CMP-N-acetylneuraminate (R01117, EC 2.7.7.43). Catalysed by N-acylneuraminate/3-deoxy-D-glycero-D-galacto-nononate cytidylyltransferase: CMAS (101531831).
6) CMP-N-acetylneuraminate <=> CMP-N-glycoloylneuraminate. CMP-N-acetylneuraminate + 2 Ferrocytochrome b5 + Oxygen + 2 H+ <=> CMP-N-glycoloylneuraminate + 2 Ferricytochrome b5 + H2O (R01115, EC 1.14.18.2). Catalysed by CMP-N-acetylneuraminate monooxygenase: 101520931.

## UDP-GlcNAc biosynthesis, eukaryotes, Fru-6P => UDP-GlcNAc (module M00892, complete in this genome)
1) D-Fructose 6-phosphate => D-Glucosamine 6-phosphate. L-Glutamine + D-Fructose 6-phosphate <=> L-Glutamate + D-Glucosamine 6-phosphate (R00768, EC 2.6.1.16). Catalysed by glutamine---fructose-6-phosphate transaminase (isomerizing): GFPT2 (101524601), GFPT1 (101534777).
2) D-Glucosamine 6-phosphate => N-Acetyl-D-glucosamine 6-phosphate. Acetyl-CoA + D-Glucosamine 6-phosphate <=> CoA + N-Acetyl-D-glucosamine 6-phosphate (R02058, EC 2.3.1.4). Catalysed by glucosamine-phosphate N-acetyltransferase: 101525759, GNPNAT1 (101530691).
3) N-Acetyl-D-glucosamine 6-phosphate <=> N-Acetyl-alpha-D-glucosamine 1-phosphate (R08193, EC 5.4.2.3). Catalysed by phosphoacetylglucosamine mutase: PGM3 (101524384).
4) N-Acetyl-alpha-D-glucosamine 1-phosphate => UDP-N-acetyl-alpha-D-glucosamine. UTP + N-Acetyl-alpha-D-glucosamine 1-phosphate <=> Diphosphate + UDP-N-acetyl-alpha-D-glucosamine (R00416, EC 2.7.7.23). Catalysed by UDP-N-acetylglucosamine/UDP-N-acetylgalactosamine diphosphorylase: UAP1 (101519941), UAP1L1 (101527836).

## UDP-Glc biosynthesis, Glc => UDP-Glc (module M00549, complete in this genome)
1) alpha-D-Glucose => alpha-D-Glucose 6-phosphate. ATP + alpha-D-Glucose <=> ADP + alpha-D-Glucose 6-phosphate (R01786, EC 2.7.1.1, 2.7.1.2). Catalysed by hexokinase: HK1 (101516172), HKDC1 (101517233), HK2 (101518316), HK3 (101524409); glucokinase: GCK (101521696).
2) alpha-D-Glucose 6-phosphate => D-Glucose 1-phosphate. D-Glucose 1-phosphate <=> alpha-D-Glucose 6-phosphate (R00959, EC 5.4.2.2). Catalysed by phosphoglucomutase: PGM1 (101534632); phosphoglucomutase / phosphopentomutase: PGM2 (101526381).
3) D-Glucose 1-phosphate => UDP-glucose. UTP + D-Glucose 1-phosphate <=> Diphosphate + UDP-glucose (R00289, EC 2.7.7.9). Catalysed by UTP--glucose-1-phosphate uridylyltransferase: UGP2 (101520727).

## GDP-Man biosynthesis, Man => GDP-Man (module M01015, complete in this genome)
1) D-Mannose => D-Mannose 6-phosphate. ATP + D-Mannose <=> ADP + D-Mannose 6-phosphate (R01326, EC 2.7.1.1). Catalysed by hexokinase: HK1, HKDC1, HK2, HK3.
2) D-Mannose 6-phosphate <=> D-Mannose 1-phosphate (R01818, EC 5.4.2.8). Catalysed by phosphomannomutase: PMM1 (101516672), PMM2 (101526811).
3) D-Mannose 1-phosphate => GDP-mannose. GTP + D-Mannose 1-phosphate <=> Diphosphate + GDP-mannose (R00885, EC 2.7.7.13). Catalysed by mannose-1-phosphate guanylyltransferase: GMPPB (101527628), GMPPA (101533453).

## UDP-Gal biosynthesis, Gal => UDP-Gal (module M00554, complete in this genome)
1) alpha-D-Galactose => alpha-D-Galactose 1-phosphate. ATP + alpha-D-Galactose <=> ADP + alpha-D-Galactose 1-phosphate (R01092, EC 2.7.1.6). Catalysed by galactokinase: GALK1 (101529887).
2) alpha-D-Galactose 1-phosphate => UDP-alpha-D-galactose. UDP-glucose + alpha-D-Galactose 1-phosphate <=> D-Glucose 1-phosphate + UDP-alpha-D-galactose (R00955, EC 2.7.7.12). Catalysed by UDPglucose--hexose-1-phosphate uridylyltransferase: GALT (101516488).

## GDP-L-Fuc biosynthesis, GDP-Man => GDP-L-Fuc (module M01016, complete in this genome)
1) GDP-mannose => GDP-4-dehydro-6-deoxy-D-mannose. GDP-mannose <=> GDP-4-dehydro-6-deoxy-D-mannose + H2O (R00888, EC 4.2.1.47). Catalysed by GDPmannose 4,6-dehydratase: GMDS (101519642).
2) GDP-4-dehydro-6-deoxy-D-mannose => GDP-L-fucose. GDP-L-fucose + NADP+ <=> GDP-4-dehydro-6-deoxy-D-mannose + NADPH + H+ (R05692, EC 1.1.1.271). Catalysed by GDP-L-fucose synthase: GFUS (101530833).

## GDP-L-Fuc biosynthesis, L-Fuc => GDP-L-Fuc (module M01001, complete in this genome)
1) L-Fucose => L-Fucose 1-phosphate. ATP + L-Fucose <=> ADP + L-Fucose 1-phosphate (R03161, EC 2.7.1.52). Catalysed by fucokinase: FCSK (101520333).
2) L-Fucose 1-phosphate => GDP-L-fucose. GTP + L-Fucose 1-phosphate <=> Diphosphate + GDP-L-fucose (R01951, EC 2.7.7.30). Catalysed by fucose-1-phosphate guanylyltransferase: FPGT (101517689).

## UDP-Xyl/L-Ara biosynthesis, UDP-Glc => UDP-Xyl => UDP-L-Ala (module M00997, partly present)
1) UDP-glucose => UDP-glucuronate. UDP-glucose + H2O + 2 NAD+ <=> UDP-glucuronate + 2 NADH + 2 H+ (R00286, EC 1.1.1.22). Catalysed by UDPglucose 6-dehydrogenase: UGDH (101521290).
2) UDP-glucuronate => UDP-D-xylose. UDP-glucuronate <=> UDP-D-xylose + CO2 (R01384, EC 4.1.1.35). Catalysed by UDP-glucuronate decarboxylase: UXS1 (101516050).
3) UDP-D-xylose <=> UDP-L-arabinose. Reaction R01473. No gene is listed for this step.

## Further reactions
dTDP-glucose => dTDP-4-oxo-6-deoxy-D-glucose. dTDP-glucose <=> dTDP-4-oxo-6-deoxy-D-glucose + H2O (R06513, EC 4.2.1.46). Catalysed by dTDP-glucose 4,6-dehydratase: TGDS (101532011).
D-Fructose 6-phosphate <=> D-Mannose 6-phosphate. D-Mannose 6-phosphate <=> D-Fructose 6-phosphate (R00772, EC 5.3.1.8). Catalysed by mannose-6-phosphate isomerase: MPI (101530230).
N-Acetyl-alpha-D-galactosamine 1-phosphate => UDP-N-acetyl-D-galactosamine. UTP + N-Acetyl-alpha-D-galactosamine 1-phosphate <=> Diphosphate + UDP-N-acetyl-D-galactosamine (R10183, EC 2.7.7.83). Catalysed by UDP-N-acetylglucosamine/UDP-N-acetylgalactosamine diphosphorylase: UAP1, UAP1L1.
D-Mannose 6-phosphate => 3-Deoxy-D-glycero-D-galacto-non-2-ulopyranosonate 9-phosphate. Phosphoenolpyruvate + D-Mannose 6-phosphate + H2O <=> 3-Deoxy-D-glycero-D-galacto-non-2-ulopyranosonate 9-phosphate + Orthophosphate (R11439, EC 2.5.1.132). Catalysed by sialic acid synthase: NANS.
3-Deoxy-D-glycero-D-galacto-non-2-ulopyranosonate => CMP-3-deoxy-D-glycero-D-galacto-non-2-ulopyranosonate. CTP + 3-Deoxy-D-glycero-D-galacto-non-2-ulopyranosonate <=> Diphosphate + CMP-3-deoxy-D-glycero-D-galacto-non-2-ulopyranosonate (R11441, EC 2.7.7.92). Catalysed by N-acylneuraminate/3-deoxy-D-glycero-D-galacto-nononate cytidylyltransferase: CMAS.
myo-Inositol => D-Glucuronate. myo-Inositol + Oxygen <=> D-Glucuronate + H2O (R01184, EC 1.13.99.1). Catalysed by inositol oxygenase: MIOX (101523694).
N-Acetyl-D-glucosamine => N-Acetyl-D-glucosamine 6-phosphate. ATP + N-Acetyl-D-glucosamine <=> ADP + N-Acetyl-D-glucosamine 6-phosphate (R01201, EC 2.7.1.59). Catalysed by N-acetylglucosamine kinase: NAGK (101526308).
UDP-glucose <=> UDP-alpha-D-galactose (R00291, EC 5.1.3.2). Catalysed by UDP-glucose 4-epimerase: GALE (101527495).
alpha-D-Glucose 6-phosphate <=> D-Fructose 6-phosphate (R13199, EC 5.3.1.9). Catalysed by glucose-6-phosphate isomerase: GPI (101526189).
D-Fructose => D-Fructose 6-phosphate. ATP + D-Fructose <=> ADP + D-Fructose 6-phosphate (R00760, EC 2.7.1.1). Catalysed by hexokinase: HK1, HKDC1, HK2, HK3.
D-Glucosamine => D-Glucosamine 6-phosphate. ATP + D-Glucosamine <=> ADP + D-Glucosamine 6-phosphate (R01961, EC 2.7.1.1). Catalysed by hexokinase: HK1, HKDC1, HK2, HK3.
N-Acetyl-D-galactosamine => N-Acetyl-alpha-D-galactosamine 1-phosphate. N-Acetyl-D-galactosamine + ATP <=> N-Acetyl-alpha-D-galactosamine 1-phosphate + ADP (R08967, EC 2.7.1.157). Catalysed by N-acetylgalactosamine kinase: GALK2 (101520877).

## Modules complete in this genome
UDP-Glc biosynthesis, Glc => UDP-Glc (M00549)
UDP-Gal biosynthesis, Gal => UDP-Gal (M00554)
UDP-GlcNAc biosynthesis, eukaryotes, Fru-6P => UDP-GlcNAc (M00892)
CMP-Neu5Ac/Neu5Gc biosynthesis, animals, UDP-GlcNAc => CMP-Neu5Ac => CMP-Neu5Gc (M00955)
GDP-L-Fuc biosynthesis, GDP-Man => GDP-L-Fuc (M01016)
UDP-GlcNAc biosynthesis, GlcNAc => UDP-GlcNAc (M01003)
GDP-Man biosynthesis, Man => GDP-Man (M01015)
GDP-L-Fuc biosynthesis, L-Fuc => GDP-L-Fuc (M01001)
GDP-Man biosynthesis, Fru-6P => GDP-Man (M01000)
